One subsystem of Lactobacillus plantarum subsp. plantarum ST-III (Tjmoutinho/Lactobacillus), a genome-scale metabolic model of Lactiplantibacillus plantarum subsp. plantarum: 12 reactions and 18 genes.
The model file names no subsystems; reactions are grouped by the subsystem or pathway that their identifiers have in BiGG, VMH, KEGG or MetaCyc, so a group may be only a fragment of its pathway.

- NAD + Xylitol <-> NADH + H+ + D-Lyxulose in the cytosol. Xylitol:NAD+ 2-oxidoreductase (D-xylulose-forming) (EC 1.1.1.9), encoded by 889932_._4_._peg_._1490.
- Xylose <-> D-Lyxulose in the cytosol. D-xylose aldose-ketose-isomerase (EC 5.3.1.5), encoded by 889932_._4_._peg_._2100.
- ATP + D-Ribulose <-> ADP + H+ + D-Ribulose5-phosphate in the cytosol. ATP:D-ribulose 5-phosphotransferase (EC 2.7.1.16, 2.7.1.47), encoded by 889932_._4_._peg_._2959 or 889932_._4_._peg_._94.
- UTP + Glucose-1-phosphate <-> PPi + UDP-glucose in the cytosol. UTP:alpha-D-glucose-1-phosphate uridylyltransferase (EC 2.7.7.9), encoded by 889932_._4_._peg_._582.
- H2O + Digalacturonate <-> 2 D-Galacturonate in the cytosol. rxn05122 (EC 3.2.1.67), encoded by 889932_._4_._peg_._3040.
- ATP + L-Lyxulose <-> ADP + H+ + L-Xylulose 1-phosphate in the cytosol. ATP:L-xylulose 1-phosphotransferase (EC 2.7.1.5), encoded by 889932_._4_._peg_._2994.
- L-Xylulose 1-phosphate <-> Glycerone-phosphate + Glycolaldehyde in the cytosol. L-xylulose 1-phosphate glycolaldehyde-lyase (glycerone-phosphate-forming) (EC 4.1.2.19), encoded by 889932_._4_._peg_._2223 or 889932_._4_._peg_._2953 or 889932_._4_._peg_._2954.
- NADP + L-Lyxitol <-> NADPH + H+ + L-Arabinose in the cytosol. L-Arabitol:NADP+ 1-oxidoreductase (EC 1.1.1.21), encoded by 889932_._4_._peg_._116 or 889932_._4_._peg_._2418 or 889932_._4_._peg_._2834.
- L-Arabinose <-> L-Ribulose in the cytosol. L-Arabinose aldose-ketose-isomerase (EC 5.3.1.4), encoded by 889932_._4_._peg_._2957 or 889932_._4_._peg_._2020.
- ATP + L-Ribulose <-> ADP + H+ + L-ribulose-5-phosphate in the cytosol. ATP:L-ribulose 5-phosphotransferase (EC 2.7.1.16), encoded by 889932_._4_._peg_._2959.
- L-ribulose-5-phosphate <-> D-Xylulose5-phosphate in the cytosol. L-ribulose-5-phosphate 4-epimerase (EC 5.1.3.4), encoded by 889932_._4_._peg_._2958.
- L-ribulose-5-phosphate <-> L-Xylulose 5-phosphate in the cytosol. L-ribulose-5-phosphate 3-epimerase (EC 5.-.-.-, 5.1.3.1, 5.1.3.22), encoded by 889932_._4_._peg_._2909 or 889932_._4_._peg_._649.

Subsystem: Pentose and glucuronate interconversions